carveme_model (segrelab/GEM-hot1a3): Amino acids and related molecules
Organism: an organism or community that the file does not name
3 reactions.
The model file names no subsystems; reactions are grouped by the subsystem or pathway that their identifiers have in BiGG, VMH, KEGG or MetaCyc, so a group may be only a fragment of its pathway.

1. Imidazoleglycerol phosphate dehydratase (IGPDH_1), EC 4.2.1.19
   D-erythro-1-(Imidazol-4-yl)glycerol 3-phosphate => H2O + 3-(Imidazol-4-yl)-2-oxopropyl phosphate  (cytosol)

2. Phosphoribosyl AMP cyclohydrolase (PRAMPC_1), EC 3.5.4.19
   H2O + 1-(5-Phosphoribosyl)-AMP => 1-(5-Phosphoribosyl)-5-[(5-phosphoribosylamino)methylideneamino]imidazole-4-carboxamide  (cytosol)

3. Tryptophanase  L cysteine (TRPAS1), EC 4.4.1.1, 4.4.1.28, 4.4.1.8
   L-Cysteine + H2O => Hydrogen sulfide + Ammonium + Pyruvate  (cytosol)